Transport in Lactiplantibacillus plantarum
Subsystem of Lactobacillus plantarum strain Nizo2757 (Tjmoutinho/Lactobacillus), a genome-scale metabolic model of Lactiplantibacillus plantarum. It holds 105 reactions and 109 genes.
The model file names no subsystems; reactions are grouped by the subsystem or pathway that their identifiers have in BiGG, VMH, KEGG or MetaCyc, so a group may be only a fragment of its pathway.

- 2 H+ [cytosol] + H2 [cytosol] + Ubiquinone-8 [cytosol] → 2 H+ [extracellular] + Ubiquinol-8 [cytosol]. hydrogenase (ubiquinone-8: 2 protons) (EC 1.18.99.1), encoded by 1590_._211_._peg_._3157.
- H2O [cytosol] + ATP [cytosol] + L-methionine R-oxide [extracellular] → ADP [cytosol] + Phosphate [cytosol] + H+ [cytosol] + L-methionine R-oxide [cytosol]. L-methionine R-oxide transport via ABC system, encoded by (1590_._211_._peg_._2468 or 1590_._211_._peg_._518 or 1590_._211_._peg_._93) and (1590_._211_._peg_._2469 or 1590_._211_._peg_._516 or 1590_._211_._peg_._92).
- H2O [cytosol] + ATP [cytosol] + Pb [cytosol] → ADP [cytosol] + Phosphate [cytosol] + H+ [cytosol] + Pb [extracellular]. Lead (Pb+2) ABC transporter, encoded by 1590_._211_._peg_._1855 or 1590_._211_._peg_._1987 or 1590_._211_._peg_._2294.
- Glycine [extracellular] + H+ [extracellular] ⇌ Glycine [cytosol] + H+ [cytosol]. glycine transport in/out via proton symport (EC 2.A.3.1.-), encoded by 1590_._211_._peg_._1273 or 1590_._211_._peg_._153 or 1590_._211_._peg_._1979.
- H2O [cytosol] + ATP [cytosol] + L-alanylglycine [extracellular] → ADP [cytosol] + Phosphate [cytosol] + H+ [cytosol] + L-alanylglycine [cytosol]. oligopeptide-transporting ATPase (EC 3.6.3.23, 3.A.1.5.-), encoded by 1590_._211_._peg_._1337 or 1590_._211_._peg_._1339 or 1590_._211_._peg_._1338 or (1590_._211_._peg_._1341 or 1590_._211_._peg_._1709 or 1590_._211_._peg_._1768 or 1590_._211_._peg_._2164 or 1590_._211_._peg_._2211 or 1590_._211_._peg_._2212 or 1590_._211_._peg_._430).
- H2O [cytosol] + ATP [cytosol] + ala-L-Thr-L [extracellular] → ADP [cytosol] + Phosphate [cytosol] + H+ [cytosol] + ala-L-Thr-L [cytosol]. Dipeptide transport via ABC system (ala-thr) (EC 3.A.1.5.-), encoded by 1590_._211_._peg_._1337 or 1590_._211_._peg_._1339 or 1590_._211_._peg_._1338 or (1590_._211_._peg_._1341 or 1590_._211_._peg_._1709 or 1590_._211_._peg_._1768 or 1590_._211_._peg_._2164 or 1590_._211_._peg_._2211 or 1590_._211_._peg_._2212 or 1590_._211_._peg_._430).
- H2O [cytosol] + ATP [cytosol] + ala-L-glu-L [extracellular] → ADP [cytosol] + Phosphate [cytosol] + H+ [cytosol] + ala-L-glu-L [cytosol]. Dipeptide transport via ABC system (ala-glu) (EC 3.A.1.5.-), encoded by 1590_._211_._peg_._1337 or 1590_._211_._peg_._1339 or 1590_._211_._peg_._1338 or (1590_._211_._peg_._1341 or 1590_._211_._peg_._1709 or 1590_._211_._peg_._1768 or 1590_._211_._peg_._2164 or 1590_._211_._peg_._2211 or 1590_._211_._peg_._2212 or 1590_._211_._peg_._430).
- Phosphoenolpyruvate [cytosol] + Salicin [extracellular] ⇌ Pyruvate [cytosol] + Salicin-6P [cytosol]. salicin transport via PEP:Pyr PTS, encoded by (1590_._211_._peg_._1926 or 1590_._211_._peg_._2042 or 1590_._211_._peg_._2807) and (1590_._211_._peg_._1926 or 1590_._211_._peg_._2042 or 1590_._211_._peg_._2807) and (1590_._211_._peg_._1926 or 1590_._211_._peg_._2042 or 1590_._211_._peg_._2807) and 1590_._211_._peg_._1331.
- Phosphoenolpyruvate [cytosol] + GLUM [extracellular] ⇌ Pyruvate [cytosol] + D-Glucosamine phosphate [cytosol]. D-glucosamine transport via PEP:Pyr PTS, encoded by 1590_._211_._peg_._1331.
- Phosphoenolpyruvate [cytosol] + D-Fructose [extracellular] ⇌ Pyruvate [cytosol] + D-fructose-1-phosphate [cytosol]. D-fructose transport via PEP:Pyr PTS, encoded by (1590_._211_._peg_._2810 or 1590_._211_._peg_._774) and (1590_._211_._peg_._2810 or 1590_._211_._peg_._774) and 1590_._211_._peg_._1331 and 1590_._211_._peg_._774.
- Phosphoenolpyruvate [cytosol] + D-Mannitol [extracellular] ⇌ Pyruvate [cytosol] + D-mannitol-1-phosphate [cytosol]. mannitol transport via PEP:Pyr PTS, encoded by 1590_._211_._peg_._1331 and 1590_._211_._peg_._623 and 1590_._211_._peg_._623 and 1590_._211_._peg_._625.
- Phosphoenolpyruvate [cytosol] + Maltose [extracellular] ⇌ Pyruvate [cytosol] + maltose-6-phosphate [cytosol]. maltose transport via PEP:Pyr PTS, encoded by 1590_._211_._peg_._1331.
- Phosphoenolpyruvate [cytosol] + Sucrose [extracellular] ⇌ Pyruvate [cytosol] + 6-Phosphosucrose [cytosol]. sucrose transport via PEP:Pyr PTS, encoded by (1590_._211_._peg_._2088 or 1590_._211_._peg_._2674) and (1590_._211_._peg_._2088 or 1590_._211_._peg_._2674) and 1590_._211_._peg_._1331.
- Phosphoenolpyruvate [cytosol] + Dulcose [extracellular] ⇌ Pyruvate [cytosol] + Galactitol 1-phosphate [cytosol]. Galactitol transport via PEP:Pyr PTS, encoded by 1590_._211_._peg_._1331 and 1590_._211_._peg_._1597 and 1590_._211_._peg_._1598.
- Phosphoenolpyruvate [cytosol] + N-Acetyl-D-glucosamine [extracellular] ⇌ Pyruvate [cytosol] + N-Acetyl-D-glucosamine 6-phosphate [cytosol]. N-Acetyl-D-glucosamine transport via PEP:Pyr PTS, encoded by (1590_._211_._peg_._378 or 1590_._211_._peg_._818) and (1590_._211_._peg_._378 or 1590_._211_._peg_._818) and 1590_._211_._peg_._1331.
- Phosphoenolpyruvate [cytosol] + Ursin [extracellular] ⇌ Pyruvate [cytosol] + Arbutin-6P [cytosol]. arbutin transport via PEP:Pyr PTS, encoded by (1590_._211_._peg_._1926 or 1590_._211_._peg_._2042 or 1590_._211_._peg_._2807) and (1590_._211_._peg_._1926 or 1590_._211_._peg_._2042 or 1590_._211_._peg_._2807) and (1590_._211_._peg_._1926 or 1590_._211_._peg_._2042 or 1590_._211_._peg_._2807) and 1590_._211_._peg_._1331.
- Phosphoenolpyruvate [cytosol] + Sorbitol [extracellular] ⇌ Pyruvate [cytosol] + Sorbitol 6-phosphate [cytosol]. D-sorbitol transport via PEP:Pyr PTS, encoded by 1590_._211_._peg_._1331 and 1590_._211_._peg_._1569 and 1590_._211_._peg_._1571.
- Phosphoenolpyruvate [cytosol] + D-Mannose [extracellular] ⇌ Pyruvate [cytosol] + D-mannose-6-phosphate [cytosol]. D-mannose transport via PEP:Pyr PTS, encoded by 1590_._211_._peg_._1396 or ((1590_._211_._peg_._1394 or 1590_._211_._peg_._1399 or 1590_._211_._peg_._1400) and (1590_._211_._peg_._1394 or 1590_._211_._peg_._1399 or 1590_._211_._peg_._1400) and 1590_._211_._peg_._1331 and 1590_._211_._peg_._1395).
- D-Glucose [extracellular] + Phosphoenolpyruvate [cytosol] ⇌ Pyruvate [cytosol] + D-glucose-6-phosphate [cytosol]. D-glucose transport via PEP:Pyr PTS, encoded by 1590_._211_._peg_._1331.
- Phosphoenolpyruvate [cytosol] + TRHL [extracellular] ⇌ Pyruvate [cytosol] + Trehalose 6-phosphate [cytosol]. trehalose transport via PEP:Pyr PTS, encoded by (1590_._211_._peg_._2693 or 1590_._211_._peg_._652 or 1590_._211_._peg_._653) and (1590_._211_._peg_._2693 or 1590_._211_._peg_._652 or 1590_._211_._peg_._653) and 1590_._211_._peg_._1331.
- Phosphoenolpyruvate [cytosol] + CELB [extracellular] ⇌ Pyruvate [cytosol] + cellobiose 6-phoshate [cytosol]. cellobiose transport via PEP:Pyr PTS, encoded by ((1590_._211_._peg_._3133 or 1590_._211_._peg_._343 or 1590_._211_._peg_._636 or 1590_._211_._peg_._669 or 1590_._211_._peg_._915 or 1590_._211_._peg_._959 or 1590_._211_._peg_._962) and 1590_._211_._peg_._1130) or (1590_._211_._peg_._1131 or 1590_._211_._peg_._344).
- H2O [cytosol] + ATP [cytosol] + Cd2+ [cytosol] → ADP [cytosol] + Phosphate [cytosol] + H+ [cytosol] + Cd2+ [extracellular]. Cadmium-translocating P-type ATPase (EC 3.6.3.3, 3.6.3.46, 3.A.3.-.-), encoded by 1590_._211_._peg_._1855 or 1590_._211_._peg_._1987 or 1590_._211_._peg_._2294.
- H2O [cytosol] + ATP [cytosol] + Glycerol-3-phosphate [extracellular] → ADP [cytosol] + Phosphate [cytosol] + H+ [cytosol] + Glycerol-3-phosphate [cytosol]. ATP phosphohydrolase (glycerol-3-phosphate-importing) (EC 3.6.3.20, 7.6.2.j), encoded by 1590_._211_._peg_._1509 or 1590_._211_._peg_._1510.
- H2O [cytosol] → H2O [extracellular]. H2Ot5, no gene assigned.
- L-Glutamate [extracellular] + Na+ [extracellular] ⇌ L-Glutamate [cytosol] + Na+ [cytosol]. Na+/glutamate symport, encoded by 1590_._211_._peg_._1812.
- H2O [cytosol] + ATP [cytosol] + Cys-Gly [extracellular] → ADP [cytosol] + Phosphate [cytosol] + H+ [cytosol] + Cys-Gly [cytosol]. oligopeptide-transporting ATPase (EC 3.6.3.23, 3.A.1.5.-), encoded by 1590_._211_._peg_._1337 or 1590_._211_._peg_._1339 or 1590_._211_._peg_._1338 or (1590_._211_._peg_._1341 or 1590_._211_._peg_._1709 or 1590_._211_._peg_._1768 or 1590_._211_._peg_._2164 or 1590_._211_._peg_._2211 or 1590_._211_._peg_._2212 or 1590_._211_._peg_._430).
- H+ [extracellular] + GLCN [extracellular] ⇌ H+ [cytosol] + GLCN [cytosol]. D-gluconate transport via proton symport, reversible, encoded by 1590_._211_._peg_._1354.
- NH3 [extracellular] ⇌ NH3 [cytosol]. Ammonia transport via diffusion, encoded by 1590_._211_._peg_._505.
- H2O [cytosol] + ATP [cytosol] + Fe2+ [extracellular] → ADP [cytosol] + Phosphate [cytosol] + H+ [cytosol] + Fe2+ [cytosol]. iron (II) transport via ABC system, encoded by 1590_._211_._peg_._2913.
- H2O [cytosol] + ATP [cytosol] + Gly-Met [extracellular] → ADP [cytosol] + Phosphate [cytosol] + H+ [cytosol] + Gly-Met [cytosol]. oligopeptide-transporting ATPase (EC 3.6.3.23, 3.A.1.5.-), encoded by 1590_._211_._peg_._1337 or 1590_._211_._peg_._1339 or 1590_._211_._peg_._1338 or (1590_._211_._peg_._1341 or 1590_._211_._peg_._1709 or 1590_._211_._peg_._1768 or 1590_._211_._peg_._2164 or 1590_._211_._peg_._2211 or 1590_._211_._peg_._2212 or 1590_._211_._peg_._430).
- H2O [cytosol] + ATP [cytosol] + Phosphate [extracellular] ⇌ ADP [cytosol] + 2 Phosphate [cytosol] + H+ [cytosol]. phosphate-transporting ATPase (EC 3.6.3.27, 3.A.1.7.-, 7.3.2.1), encoded by (1590_._211_._peg_._1659 or 1590_._211_._peg_._1669) and (1590_._211_._peg_._1672 or 1590_._211_._peg_._1673) and 1590_._211_._peg_._1670 and 1590_._211_._peg_._1671.
- H2O [cytosol] + ATP [cytosol] + L-Methionine [extracellular] → ADP [cytosol] + Phosphate [cytosol] + L-Methionine [cytosol] + H+ [cytosol]. nonpolar-amino-acid-transporting ATPase (EC 3.6.3.22), encoded by (1590_._211_._peg_._2468 or 1590_._211_._peg_._518 or 1590_._211_._peg_._93) and (1590_._211_._peg_._2469 or 1590_._211_._peg_._516 or 1590_._211_._peg_._92).
- 0.5 O2 [cytosol] + 2.5 H+ [cytosol] + Ubiquinol-8 [cytosol] → H2O [cytosol] + 2.5 H+ [extracellular] + Ubiquinone-8 [cytosol]. cytochrome oxidase bo3 (ubiquinol-8: 2.5 protons), encoded by 1590_._211_._peg_._3156 and 1590_._211_._peg_._3157.
- H2O [cytosol] + ATP [cytosol] + Choline sulfate [extracellular] → ADP [cytosol] + Phosphate [cytosol] + H+ [cytosol] + Choline sulfate [cytosol]. Choline ABC transport, encoded by 1590_._211_._peg_._724.
- H2O [cytosol] + ATP [cytosol] + Zn2+ [extracellular] → ADP [cytosol] + Phosphate [cytosol] + Zn2+ [cytosol] + H+ [cytosol]. zinc transport via ABC system (EC 3.A.1.15.-, 7.2.2.s), encoded by 1590_._211_._peg_._935.
- H2O [cytosol] + ATP [cytosol] + Choline [extracellular] → ADP [cytosol] + Phosphate [cytosol] + H+ [cytosol] + Choline [cytosol]. choline transport via ABC system, encoded by 1590_._211_._peg_._724.
- H2O [cytosol] + ATP [cytosol] + ala-L-asp-L [extracellular] → ADP [cytosol] + Phosphate [cytosol] + H+ [cytosol] + ala-L-asp-L [cytosol]. oligopeptide-transporting ATPase (EC 3.6.3.23, 3.A.1.5.-), encoded by 1590_._211_._peg_._1337 or 1590_._211_._peg_._1339 or 1590_._211_._peg_._1338 or (1590_._211_._peg_._1341 or 1590_._211_._peg_._1709 or 1590_._211_._peg_._1768 or 1590_._211_._peg_._2164 or 1590_._211_._peg_._2211 or 1590_._211_._peg_._2212 or 1590_._211_._peg_._430).
- H2O [cytosol] + ATP [cytosol] + Gly-Phe [extracellular] → ADP [cytosol] + Phosphate [cytosol] + H+ [cytosol] + Gly-Phe [cytosol]. Gly-Phe ABC transporters (EC 3.A.1.5.-), encoded by 1590_._211_._peg_._1337 or 1590_._211_._peg_._1339 or 1590_._211_._peg_._1338 or (1590_._211_._peg_._1341 or 1590_._211_._peg_._1709 or 1590_._211_._peg_._1768 or 1590_._211_._peg_._2164 or 1590_._211_._peg_._2211 or 1590_._211_._peg_._2212 or 1590_._211_._peg_._430).
- H+ [extracellular] + D-Serine [extracellular] ⇌ H+ [cytosol] + D-Serine [cytosol]. D-serine transport via proton symport (EC 2.A.3.1.-), encoded by 1590_._211_._peg_._1273 or 1590_._211_._peg_._153 or 1590_._211_._peg_._1979.
- L-Serine [extracellular] + H+ [extracellular] ⇌ L-Serine [cytosol] + H+ [cytosol]. SERt2 (EC 2.A.42.-.-), encoded by (1590_._211_._peg_._1273 or 1590_._211_._peg_._153 or 1590_._211_._peg_._1979) or 1590_._211_._peg_._2194.
- H+ [extracellular] + Xylose [extracellular] ⇌ H+ [cytosol] + Xylose [cytosol]. D-xylose transport in via proton symport, encoded by 1590_._211_._peg_._527 or 1590_._211_._peg_._592.
- H2O [cytosol] + ATP [cytosol] + D-Methionine [extracellular] → ADP [cytosol] + Phosphate [cytosol] + H+ [cytosol] + D-Methionine [cytosol]. D-methionine transport via ABC system (EC 7.4.2.j), encoded by (1590_._211_._peg_._2468 or 1590_._211_._peg_._518 or 1590_._211_._peg_._93) and (1590_._211_._peg_._2469 or 1590_._211_._peg_._516 or 1590_._211_._peg_._92).
- H2O [cytosol] + ATP [cytosol] + Butyro-betaine [extracellular] → ADP [cytosol] + Phosphate [cytosol] + H+ [cytosol] + Butyro-betaine [cytosol]. Butyro-betaine ABC transport, encoded by 1590_._211_._peg_._488 and 1590_._211_._peg_._489 and 1590_._211_._peg_._489.
- H2O [cytosol] + ATP [cytosol] + Gly-Cys [extracellular] → ADP [cytosol] + Phosphate [cytosol] + H+ [cytosol] + Gly-Cys [cytosol]. Gly-Cys ABC transporters (EC 3.A.1.5.-), encoded by 1590_._211_._peg_._1337 or 1590_._211_._peg_._1339 or 1590_._211_._peg_._1338 or (1590_._211_._peg_._1341 or 1590_._211_._peg_._1709 or 1590_._211_._peg_._1768 or 1590_._211_._peg_._2164 or 1590_._211_._peg_._2211 or 1590_._211_._peg_._2212 or 1590_._211_._peg_._430).
- H+ [extracellular] + XAN [extracellular] ⇌ H+ [cytosol] + XAN [cytosol]. Xanthine ion-coupled transport (EC 2.A.40.-.-), encoded by 1590_._211_._peg_._1067.
- H2O [cytosol] + ATP [cytosol] + Gly-Gln [extracellular] → ADP [cytosol] + Phosphate [cytosol] + H+ [cytosol] + Gly-Gln [cytosol]. oligopeptide-transporting ATPase (EC 3.6.3.23, 3.A.1.5.-), encoded by 1590_._211_._peg_._1337 or 1590_._211_._peg_._1339 or 1590_._211_._peg_._1338 or (1590_._211_._peg_._1341 or 1590_._211_._peg_._1709 or 1590_._211_._peg_._1768 or 1590_._211_._peg_._2164 or 1590_._211_._peg_._2211 or 1590_._211_._peg_._2212 or 1590_._211_._peg_._430).
- H+ [extracellular] + Allantoin [extracellular] ⇌ H+ [cytosol] + Allantoin [cytosol]. allantoin transport in via proton symport, encoded by 1590_._211_._peg_._1847.
- H+ [extracellular] + Riboflavin [extracellular] ⇌ H+ [cytosol] + Riboflavin [cytosol]. riboflavin transport in via proton symport, encoded by 1590_._211_._peg_._218.
- H+ [extracellular] + D-Alanine [extracellular] ⇌ H+ [cytosol] + D-Alanine [cytosol]. D-alanine transport via proton symport (EC 2.A.3.1.-), encoded by (1590_._211_._peg_._1273 or 1590_._211_._peg_._153 or 1590_._211_._peg_._1979) or (1590_._211_._peg_._1273 or 1590_._211_._peg_._153 or 1590_._211_._peg_._1979).
- H+ [extracellular] + Cytosine [extracellular] ⇌ H+ [cytosol] + Cytosine [cytosol]. cytosine transport in via proton symport, encoded by 1590_._211_._peg_._1847.
- L-Malate [extracellular] + Na+ [extracellular] ⇌ L-Malate [cytosol] + Na+ [cytosol]. Na+/malate symporter, encoded by 1590_._211_._peg_._2402 or 1590_._211_._peg_._462.
- 2-Oxoglutarate [cytosol] + L-Malate [extracellular] ⇌ 2-Oxoglutarate [extracellular] + L-Malate [cytosol]. a-ketoglutarate/malate translocator, extracellular, encoded by 1590_._211_._peg_._2413.
- 2-Oxoglutarate [extracellular] + H+ [extracellular] ⇌ 2-Oxoglutarate [cytosol] + H+ [cytosol]. Transport of a-ketoglutarate, extracellular (EC 2.A.1.6.-), encoded by 1590_._211_._peg_._2402 or 1590_._211_._peg_._462.
- H+ [extracellular] + L-Malate [extracellular] ⇌ H+ [cytosol] + L-Malate [cytosol]. Maltose permease MAL31 (EC 2.A.56.-.-), encoded by 1590_._211_._peg_._2402 or 1590_._211_._peg_._462.
- H+ [extracellular] + Thiamin [extracellular] ⇌ H+ [cytosol] + Thiamin [cytosol]. Thiamine transporter, encoded by 1590_._211_._peg_._1847.
- H+ [extracellular] + L-Lactate [extracellular] ⇌ H+ [cytosol] + L-Lactate [cytosol]. L-lactate reversible transport via proton symport, encoded by 1590_._211_._peg_._156.
- L-Lysine [extracellular] + H+ [extracellular] ⇌ L-Lysine [cytosol] + H+ [cytosol]. L-lysine reversible transport via proton symport, encoded by 1590_._211_._peg_._617.
- H2O [cytosol] + ATP [cytosol] + BET [extracellular] → ADP [cytosol] + Phosphate [cytosol] + H+ [cytosol] + BET [cytosol]. Glycine betaine transport via ABC system (EC 3.A.1.12.-), encoded by (1590_._211_._peg_._488 and 1590_._211_._peg_._489 and 1590_._211_._peg_._489) or 1590_._211_._peg_._488.
- H2O [cytosol] + ATP [cytosol] + Gly-Tyr [extracellular] → ADP [cytosol] + Phosphate [cytosol] + H+ [cytosol] + Gly-Tyr [cytosol]. Gly-Try ABC transporters (EC 3.A.1.5.-), encoded by 1590_._211_._peg_._1337 or 1590_._211_._peg_._1339 or 1590_._211_._peg_._1338 or (1590_._211_._peg_._1341 or 1590_._211_._peg_._1709 or 1590_._211_._peg_._1768 or 1590_._211_._peg_._2164 or 1590_._211_._peg_._2211 or 1590_._211_._peg_._2212 or 1590_._211_._peg_._430).
- H2O [cytosol] + ATP [cytosol] + fe3 [extracellular] → ADP [cytosol] + Phosphate [cytosol] + H+ [cytosol] + fe3 [cytosol]. ATP phosphohydrolase (ferric-ion-transporting) (EC 3.6.3.30, 7.2.2.e), no gene assigned.
- H+ [cytosol] + Na+ [extracellular] ⇌ H+ [extracellular] + Na+ [cytosol]. Proton sodium antiport, encoded by (1590_._211_._peg_._1805 or 1590_._211_._peg_._2637) or (1590_._211_._peg_._1038 or 1590_._211_._peg_._1738 or 1590_._211_._peg_._2039 or 1590_._211_._peg_._987) or (1590_._211_._peg_._1038 or 1590_._211_._peg_._1738 or 1590_._211_._peg_._2039 or 1590_._211_._peg_._987).
- Mn2+ [extracellular] + H+ [extracellular] → Mn2+ [cytosol] + H+ [cytosol]. manganese transport in via proton symport (EC 2.A.55.-.-), encoded by 1590_._211_._peg_._2365 or 1590_._211_._peg_._358 or 1590_._211_._peg_._659.
- Co2+ [cytosol] ⇌ Co2+ [extracellular]. cobalt transport in/out via permease (no H+), encoded by 1590_._211_._peg_._1203 or 1590_._211_._peg_._2851.
- H2O [cytosol] + ATP [cytosol] + ARSENOBETAINE [extracellular] → ADP [cytosol] + Phosphate [cytosol] + H+ [cytosol] + ARSENOBETAINE [cytosol]. arsenobetaine transport in via ABC system, encoded by 1590_._211_._peg_._488 and 1590_._211_._peg_._489 and 1590_._211_._peg_._489.
- H2O [cytosol] + ATP [cytosol] + L-Methionine S-oxide [extracellular] → ADP [cytosol] + Phosphate [cytosol] + H+ [cytosol] + L-Methionine S-oxide [cytosol]. L-methionine S-oxide transport via ABC system, encoded by (1590_._211_._peg_._2468 or 1590_._211_._peg_._518 or 1590_._211_._peg_._93) and (1590_._211_._peg_._2469 or 1590_._211_._peg_._516 or 1590_._211_._peg_._92).
- H2O [cytosol] + ATP [cytosol] + Hg2+ [cytosol] → ADP [cytosol] + Phosphate [cytosol] + H+ [cytosol] + Hg2+ [extracellular]. Mercury (Hg+2) ABC transporter, encoded by 1590_._211_._peg_._1855 or 1590_._211_._peg_._1987 or 1590_._211_._peg_._2294.
- H2O [cytosol] + ATP [cytosol] + Ala-Leu [extracellular] → ADP [cytosol] + Phosphate [cytosol] + H+ [cytosol] + Ala-Leu [cytosol]. oligopeptide-transporting ATPase (EC 3.6.3.23, 3.A.1.5.-), encoded by 1590_._211_._peg_._1337 or 1590_._211_._peg_._1339 or 1590_._211_._peg_._1338 or (1590_._211_._peg_._1341 or 1590_._211_._peg_._1709 or 1590_._211_._peg_._1768 or 1590_._211_._peg_._2164 or 1590_._211_._peg_._2211 or 1590_._211_._peg_._2212 or 1590_._211_._peg_._430).
- H2O [cytosol] + ATP [cytosol] + gly-asp-L [extracellular] → ADP [cytosol] + Phosphate [cytosol] + H+ [cytosol] + gly-asp-L [cytosol]. oligopeptide-transporting ATPase (EC 3.6.3.23), encoded by 1590_._211_._peg_._1337 or 1590_._211_._peg_._1339 or 1590_._211_._peg_._1338 or (1590_._211_._peg_._1341 or 1590_._211_._peg_._1709 or 1590_._211_._peg_._1768 or 1590_._211_._peg_._2164 or 1590_._211_._peg_._2211 or 1590_._211_._peg_._2212 or 1590_._211_._peg_._430).
- 0.5 O2 [cytosol] + 2 H+ [cytosol] + Menaquinol 8 [cytosol] → H2O [cytosol] + 2 H+ [extracellular] + Menaquinone 8 [cytosol]. cytochrome oxidase bd (menaquinol-8: 2 protons), encoded by 1590_._211_._peg_._3157 or 1590_._211_._peg_._3156.
- H2O [cytosol] + ATP [cytosol] + D-Ribose [extracellular] → ADP [cytosol] + Phosphate [cytosol] + H+ [cytosol] + D-Ribose [cytosol]. monosaccharide-transporting ATPase (EC 3.6.3.17), encoded by 1590_._211_._peg_._2334.
- H+ [extracellular] + HYXN [extracellular] ⇌ H+ [cytosol] + HYXN [cytosol]. Hypoxanthine ion-coupled transport, encoded by 1590_._211_._peg_._1069 or 1590_._211_._peg_._2956.
- H2O [cytosol] + ATP [cytosol] + crotonobetaine [extracellular] → ADP [cytosol] + Phosphate [cytosol] + H+ [cytosol] + crotonobetaine [cytosol]. Crotono-betaine ABC transport, encoded by 1590_._211_._peg_._488 and 1590_._211_._peg_._489 and 1590_._211_._peg_._489.
- H2O [cytosol] + ATP [cytosol] + gly-pro-L [extracellular] → ADP [cytosol] + Phosphate [cytosol] + H+ [cytosol] + gly-pro-L [cytosol]. Dipeptide transport via ABC system (gly-pro-L) (EC 3.A.1.5.-), encoded by 1590_._211_._peg_._1337 or 1590_._211_._peg_._1339 or 1590_._211_._peg_._1338 or (1590_._211_._peg_._1341 or 1590_._211_._peg_._1709 or 1590_._211_._peg_._1768 or 1590_._211_._peg_._2164 or 1590_._211_._peg_._2211 or 1590_._211_._peg_._2212 or 1590_._211_._peg_._430).
- H2O [cytosol] + ATP [cytosol] + Gly-Leu [extracellular] → ADP [cytosol] + Phosphate [cytosol] + H+ [cytosol] + Gly-Leu [cytosol]. Gly-Leu ABC transporters (EC 3.A.1.5.-), encoded by 1590_._211_._peg_._1337 or 1590_._211_._peg_._1339 or 1590_._211_._peg_._1338 or (1590_._211_._peg_._1341 or 1590_._211_._peg_._1709 or 1590_._211_._peg_._1768 or 1590_._211_._peg_._2164 or 1590_._211_._peg_._2211 or 1590_._211_._peg_._2212 or 1590_._211_._peg_._430).
- H2O [cytosol] + ATP [cytosol] + BIOT [extracellular] → ADP [cytosol] + Phosphate [cytosol] + H+ [cytosol] + BIOT [cytosol]. Biotin ABC transporter, encoded by 1590_._211_._peg_._522.
- H2O [cytosol] + ATP [cytosol] + Mn2+ [extracellular] → ADP [cytosol] + Phosphate [cytosol] + Mn2+ [cytosol] + H+ [cytosol]. ABC-type manganese permease complex (EC 3.6.3.35, 3.A.1.15.-, 7.2.2.c), encoded by 1590_._211_._peg_._2405 and 1590_._211_._peg_._2406 and 1590_._211_._peg_._2407.
- O2 [extracellular] ⇌ O2 [cytosol]. O2 transport via diffusion, no gene assigned.
- H2O [cytosol] + ATP [cytosol] + gly-glu-L [extracellular] → ADP [cytosol] + Phosphate [cytosol] + H+ [cytosol] + gly-glu-L [cytosol]. Dipeptide transport via ABC system (gly-glu), encoded by 1590_._211_._peg_._1337 or 1590_._211_._peg_._1339 or 1590_._211_._peg_._1338 or (1590_._211_._peg_._1341 or 1590_._211_._peg_._1709 or 1590_._211_._peg_._1768 or 1590_._211_._peg_._2164 or 1590_._211_._peg_._2211 or 1590_._211_._peg_._2212 or 1590_._211_._peg_._430).
- H2O [cytosol] + ATP [cytosol] + Ala-Gln [extracellular] → ADP [cytosol] + Phosphate [cytosol] + H+ [cytosol] + Ala-Gln [cytosol]. oligopeptide-transporting ATPase (EC 3.6.3.23, 3.A.1.5.-), encoded by 1590_._211_._peg_._1337 or 1590_._211_._peg_._1339 or 1590_._211_._peg_._1338 or (1590_._211_._peg_._1341 or 1590_._211_._peg_._1709 or 1590_._211_._peg_._1768 or 1590_._211_._peg_._2164 or 1590_._211_._peg_._2211 or 1590_._211_._peg_._2212 or 1590_._211_._peg_._430).
- H+ [extracellular] + Uracil [extracellular] ⇌ H+ [cytosol] + Uracil [cytosol]. Uracil permease (EC 2.A.40.-.-), encoded by 1590_._211_._peg_._1847 or 1590_._211_._peg_._2486.
- H2O [cytosol] + ATP [cytosol] + L-Glutamine [extracellular] → ADP [cytosol] + Phosphate [cytosol] + L-Glutamine [cytosol] + H+ [cytosol]. ATP phosphohydrolase (polar-amino-acid-importing) (EC 3.6.3.21, 7.4.2.1), encoded by 1590_._211_._peg_._1920.
- H2O [cytosol] + ATP [cytosol] + met-L-ala-L [extracellular] → ADP [cytosol] + Phosphate [cytosol] + H+ [cytosol] + met-L-ala-L [cytosol]. Dipeptide transport via ABC system (met-ala) (EC 3.A.1.5.-), encoded by 1590_._211_._peg_._1337 or 1590_._211_._peg_._1339 or 1590_._211_._peg_._1338 or (1590_._211_._peg_._1341 or 1590_._211_._peg_._1709 or 1590_._211_._peg_._1768 or 1590_._211_._peg_._2164 or 1590_._211_._peg_._2211 or 1590_._211_._peg_._2212 or 1590_._211_._peg_._430).
- H2O [cytosol] + ATP [cytosol] + gly-asn-L [extracellular] → ADP [cytosol] + Phosphate [cytosol] + H+ [cytosol] + gly-asn-L [cytosol]. Dipeptide transport via ABC system (gly-asn) (EC 3.A.1.5.-), encoded by 1590_._211_._peg_._1337 or 1590_._211_._peg_._1339 or 1590_._211_._peg_._1338 or (1590_._211_._peg_._1341 or 1590_._211_._peg_._1709 or 1590_._211_._peg_._1768 or 1590_._211_._peg_._2164 or 1590_._211_._peg_._2211 or 1590_._211_._peg_._2212 or 1590_._211_._peg_._430).
- K+ [extracellular] ⇌ K+ [cytosol]. Potassium uptake (EC 1.A.1.-.-), encoded by 1590_._211_._peg_._1293.
- H2O [cytosol] + ATP [cytosol] + Ala-His [extracellular] → ADP [cytosol] + Phosphate [cytosol] + H+ [cytosol] + Ala-His [cytosol]. oligopeptide-transporting ATPase (EC 3.6.3.23, 3.A.1.5.-), encoded by 1590_._211_._peg_._1337 or 1590_._211_._peg_._1339 or 1590_._211_._peg_._1338 or (1590_._211_._peg_._1341 or 1590_._211_._peg_._1709 or 1590_._211_._peg_._1768 or 1590_._211_._peg_._2164 or 1590_._211_._peg_._2211 or 1590_._211_._peg_._2212 or 1590_._211_._peg_._430).
- H2O [cytosol] + ATP [cytosol] + Thiamin [extracellular] → ADP [cytosol] + Phosphate [cytosol] + H+ [cytosol] + Thiamin [cytosol]. thiamine transport via ABC system (EC 7.6.2.p), encoded by 1590_._211_._peg_._2227 and 1590_._211_._peg_._2228.
- H+ [extracellular] + L-Inositol [extracellular] ⇌ H+ [cytosol] + L-Inositol [cytosol]. Myo-inositol transporter 1, encoded by 1590_._211_._peg_._2540.
- CO2 [extracellular] ⇌ CO2 [cytosol]. CO2 transporter via diffusion, no gene assigned.
- H2O [cytosol] + ATP [cytosol] + Heme [extracellular] → ADP [cytosol] + Phosphate [cytosol] + Heme [cytosol] + H+ [cytosol]. Heme transport via ABC system, no gene assigned.
- Lanosterol [extracellular] → Lanosterol [cytosol]. ATP-dependent permease AUS1, no gene assigned.
- H+ [extracellular] + Folate [extracellular] → H+ [cytosol] + Folate [cytosol]. folate transport via proton simport, no gene assigned.
- H2O [cytosol] + ATP [cytosol] + Spermidine [extracellular] → ADP [cytosol] + Phosphate [cytosol] + H+ [cytosol] + Spermidine [cytosol]. spermidine transport via ABC system (EC 3.6.3.31), no gene assigned.
- H2O [cytosol] + ATP [cytosol] + L-Valine [extracellular] → ADP [cytosol] + Phosphate [cytosol] + H+ [cytosol] + L-Valine [cytosol]. nonpolar-amino-acid-transporting ATPase (EC 3.6.3.22), no gene assigned.
- Sulfate [extracellular] + H+ [extracellular] → Sulfate [cytosol] + H+ [cytosol]. sulfate transport in via proton symport (EC 2.A.53.-.-), no gene assigned.
- PAN [extracellular] + Na+ [extracellular] → PAN [cytosol] + Na+ [cytosol]. Pantothenate sodium symporter, no gene assigned.
- Cl- [extracellular] → Cl- [cytosol]. chlorideion transport out via diffusion, no gene assigned.
- Nicotinamide ribonucleotide [extracellular] → Nicotinamide ribonucleotide [cytosol]. NMN permease, no gene assigned.
- H2O [cytosol] + ATP [cytosol] + L-Isoleucine [extracellular] → ADP [cytosol] + Phosphate [cytosol] + H+ [cytosol] + L-Isoleucine [cytosol]. nonpolar-amino-acid-transporting ATPase (EC 3.6.3.22), no gene assigned.
- Ca2+ [extracellular] + H+ [cytosol] → Ca2+ [cytosol] + H+ [extracellular]. calcium transport in/out via proton antiporter (EC 2.A.19.-.-), no gene assigned.
- Menaquinone 7 [extracellular] → Menaquinone 7 [cytosol]. Menaquinone transport, no gene assigned.
- H+ [extracellular] + ocdca [extracellular] → H+ [cytosol] + ocdca [cytosol]. Octadecanoate transport via proton symport, no gene assigned.
- H2O [cytosol] + ATP [cytosol] + Cu2+ [extracellular] → ADP [cytosol] + Phosphate [cytosol] + Cu2+ [cytosol] + H+ [cytosol]. Copper transport via ABC system, encoded by 1590_._211_._peg_._1855 or 1590_._211_._peg_._1987 or 1590_._211_._peg_._2294.
- H2O [cytosol] + ATP [cytosol] + Cu2+ [cytosol] → ADP [cytosol] + Phosphate [cytosol] + Cu2+ [extracellular] + H+ [cytosol]. Copper-transporting ATPase (EC 3.6.3.-, 3.6.3.4, 3.A.3.-.-), encoded by 1590_._211_._peg_._1855 or 1590_._211_._peg_._1987 or 1590_._211_._peg_._2294.
- H2O [cytosol] + ATP [cytosol] + Mg [extracellular] → ADP [cytosol] + Phosphate [cytosol] + H+ [cytosol] + Mg [cytosol]. Mg2+-importing ATPase (EC 3.6.3.2, 7.2.2.m), no gene assigned.
- Mg [cytosol] ⇌ Mg [extracellular]. magnesium transport in/out via permease (no H+) (EC 1.A.35.-.-), encoded by 1590_._211_._peg_._1203 or 1590_._211_._peg_._2851.